Organism: Mus musculus
Category: Metabolic

## Description
A triglyceride (TG, triacylglycerol, TAG, or triacylglyceride) is an ester derived from glycerol and three fatty acids. Triglycerides are the main constituents of body fat in humans and other animals, as well as vegetable fat. They are also present in the blood to enable the bidirectional transference of adipose fat and blood glucose from the liver, and are a major component of human skin oils (Wikipedia). De novo biosynthesis of triglycerides is also known as the phosphatidic acid pathway, and it is mainly associated with the liver and adipose tissue. All membrane-localized enzymes are coloured dark green in the image. First, dihydroxyacetone phosphate (or glycerone phosphate) from glycolysis is used by the cytosolic enzyme glycerol-3-phosphate dehydrogenase [NAD(+)] to synthesize sn-glycerol 3-phosphate. Second, the mitochondrial outer membrane enzyme glycerol-3-phosphate acyltransferase esterifies an acyl-group to the sn-1 position of sn-glycerol 3-phosphate to form 1-acyl-sn-glycerol 3-phosphate (lysophosphatidic acid or LPA). The next three steps are localized to the endoplasmic reticulum membrane. The enzyme 1-acyl-sn-glycerol-3-phosphate acyltransferase converts LPA into phosphatidic acid (1,2-diacyl-sn-glycerol 3-phosphate) by esterifying an acyl-group to the sn-2 position of the glycerol backbone. Next, magnesium-dependent phosphatidate phosphatase catalyzes the conversion of phosphatidic acid into diacylglycerol. Last, the enzyme diacylglycerol O-acyltransferase synthesizes triacylglycerol from diacylglycerol and a fatty acyl-CoA.

## Reactions and transport
1. NADH + Dihydroxyacetone phosphate + Hydrogen Ion => NAD + Glycerol 3-phosphate; enzyme: Glycerol-3-phosphate dehydrogenase [NAD(+)], cytoplasmic (Gpd1)
2. Isodocosanoyl-CoA + Glycerol 3-phosphate => Coenzyme A + LPA(i-22:0/0:0); enzyme: Glycerol-3-phosphate acyltransferase 1, mitochondrial (Gpam)
3. Transport: LPA(i-22:0/0:0) [Mitochondrial Outer Membrane] => LPA(i-22:0/0:0) [Endoplasmic Reticulum Membrane]
4. Anteisoheptadecanoyl-CoA + LPA(i-22:0/0:0) => Coenzyme A + PA(i-22:0/a-17:0); enzyme: 1-acyl-sn-glycerol-3-phosphate acyltransferase beta (Agpat2)
5. Water + PA(i-22:0/a-17:0) => DG(i-22:0/a-17:0/0:0) + Phosphate; enzyme: Phosphatidate phosphatase LPIN1 (Lpin1)
6. DG(i-22:0/a-17:0/0:0) + Isotetradecanoyl-CoA => Coenzyme A + TG(i-22:0/a-17:0/i-14:0); enzyme: Diacylglycerol O-acyltransferase 1 (Dgat1)

## Linked pathways
Glycolysis via Dihydroxyacetone phosphate

## Proteins
Diacylglycerol O-acyltransferase 1 (Dgat1, Q9Z2A7); Glycerol-3-phosphate acyltransferase 1, mitochondrial (Gpam, Q61586); Phosphatidate phosphatase LPIN1 (Lpin1, Q91ZP3); 1-acyl-sn-glycerol-3-phosphate acyltransferase beta (Agpat2, Q8K3K7); Glycerol-3-phosphate dehydrogenase [NAD(+)], cytoplasmic (Gpd1, P13707)

## Metabolites
Anteisoheptadecanoyl-CoA; Coenzyme A; DG(i-22:0/a-17:0/0:0); Dihydroxyacetone phosphate; Glycerol 3-phosphate; Hydrogen Ion; Isodocosanoyl-CoA; Isotetradecanoyl-CoA; LPA(i-22:0/0:0); NAD; NADH; PA(i-22:0/a-17:0); Phosphate; TG(i-22:0/a-17:0/i-14:0); Water

Pathway: De Novo Triacylglycerol Biosynthesis TG(i-22:0/a-17:0/i-14:0) (SMP0104311, PW105351)